ModelinRefCondition_gthrd_c (bgoli/cbmpy-dev): Cysteine Metabolism
Organism: an organism or community that the file does not name
6 reactions.
The model file names no subsystems; reactions are grouped by the subsystem or pathway that their identifiers have in BiGG, VMH, KEGG or MetaCyc, so a group may be only a fragment of its pathway.

1. adenylyl-sulfate kinase (ADSK), EC 2.7.1.25
   ATP + Adenosine 5'-phosphosulfate => ADP + H+ + 3'-Phosphoadenylyl sulfate  (cytosol)

2. phosphoadenylyl-sulfate reductase (thioredoxin) (PAPSR), EC 1.8.4.8
   3'-Phosphoadenylyl sulfate + Reduced thioredoxin => 2 H+ + Adenosine 3',5'-bisphosphate + Sulfite + Oxidized thioredoxin  (cytosol)

3. 3',5'-bisphosphate nucleotidase (BPNT), EC 3.1.3.7, 3.1.3.97
   H2O + Adenosine 3',5'-bisphosphate => Phosphate + AMP  (cytosol)

4. Alanyl aminopeptidase (cys-gly) (AMPTASECG), EC 3.4.11.1, 3.4.11.2, 3.4.11.23
   Cys-Gly + H2O => Glycine + L-Cysteine  (cytosol)

5. cysteine transaminase (CYSTA), EC 2.6.1.1, 2.6.1.3
   2-Oxoglutarate + L-Cysteine <=> L-Glutamate + Mercaptopyruvate  (cytosol)

6. cysteine synthase (CYSS), EC 2.5.1.47, 2.5.1.65
   O-Acetyl-L-serine + Hydrogen sulfide => H+ + Acetate + L-Cysteine  (cytosol)